# Cardiolipin Biosynthesis CL(18:2(9Z,12Z)/20:4(5Z,8Z,11Z,14Z)/22:6(4Z,7Z,10Z,13Z,16Z,19Z)/22:6(4Z,7Z,10Z,13Z,16Z,19Z)) (SMP0079674, PW080690)

Organism: Bos taurus
Category: Metabolic
Propagated by homology from PW030353

## Reactions
1. NADH + Dihydroxyacetone phosphate + Hydrogen Ion => NAD + Glycerol 3-phosphate; catalysed by Glycerol-3-phosphate dehydrogenase [NAD(+)], cytoplasmic (GPD1)
2. Linoleoyl-CoA + Glycerol 3-phosphate => Coenzyme A + LPA(18:2(9Z,12Z)/0:0); catalysed by Dihydroxyacetone phosphate acyltransferase (GNPAT)
3. Arachidonyl-CoA + LPA(18:2(9Z,12Z)/0:0) => Coenzyme A + PA(18:2(9Z,12Z)/20:4(5Z,8Z,11Z,14Z)); catalysed by 1-acyl-sn-glycerol-3-phosphate acyltransferase delta (AGPAT4)
4. Transport: PA(18:2(9Z,12Z)/20:4(5Z,8Z,11Z,14Z)) [Mitochondrial Outer Membrane] => PA(18:2(9Z,12Z)/20:4(5Z,8Z,11Z,14Z)) [Mitochondrial Inner Membrane]
5. Cytidine triphosphate + PA(18:2(9Z,12Z)/20:4(5Z,8Z,11Z,14Z)) => CDP-DG(18:2(9Z,12Z)/20:4(5Z,8Z,11Z,14Z)) + Pyrophosphate; catalysed by Phosphatidate cytidylyltransferase 2 (CDS2); EC 2.7.7.41
6. CDP-DG(18:2(9Z,12Z)/20:4(5Z,8Z,11Z,14Z)) + Glycerol 3-phosphate => Cytidine monophosphate + PGP(18:2(9Z,12Z)/20:4(5Z,8Z,11Z,14Z)); catalysed by CDP-diacylglycerol--glycerol-3-phosphate 3-phosphatidyltransferase, mitochondrial (PGS1); EC 2.7.8.5
7. Water + PGP(18:2(9Z,12Z)/20:4(5Z,8Z,11Z,14Z)) => PG(18:2(9Z,12Z)/20:4(5Z,8Z,11Z,14Z)) + Phosphate; catalysed by Protein tyrosine phosphatase, mitochondrial 1 (PTPMT1)
8. PG(18:2(9Z,12Z)/20:4(5Z,8Z,11Z,14Z)) + CDP-DG(22:6(4Z,7Z,10Z,13Z,16Z,19Z)/22:6(4Z,7Z,10Z,13Z,16Z,19Z)) => Cytidine monophosphate + CL(18:2(9Z,12Z)/20:4(5Z,8Z,11Z,14Z)/22:6(4Z,7Z,10Z,13Z,16Z,19Z)/22:6(4Z,7Z,10Z,13Z,16Z,19Z)); catalysed by CRLS1 protein (CRLS1)

## Linked pathways
Glycolysis via Dihydroxyacetone phosphate

## Proteins
Glycerol-3-phosphate dehydrogenase [NAD(+)], cytoplasmic (GPD1, Q5EA88); Phosphatidate cytidylyltransferase 2 (CDS2, A0JNC1); Dihydroxyacetone phosphate acyltransferase (GNPAT, A4IF87); CDP-diacylglycerol--glycerol-3-phosphate 3-phosphatidyltransferase, mitochondrial (PGS1, Q2KJ28); CRLS1 protein (CRLS1, A5PJS7); Protein tyrosine phosphatase, mitochondrial 1 (PTPMT1, Q2NKZ7); 1-acyl-sn-glycerol-3-phosphate acyltransferase delta (AGPAT4, Q5E9R2)

## Metabolites
Arachidonyl-CoA; CDP-DG(18:2(9Z,12Z)/20:4(5Z,8Z,11Z,14Z)); CDP-DG(22:6(4Z,7Z,10Z,13Z,16Z,19Z)/22:6(4Z,7Z,10Z,13Z,16Z,19Z)); CL(18:2(9Z,12Z)/20:4(5Z,8Z,11Z,14Z)/22:6(4Z,7Z,10Z,13Z,16Z,19Z)/22:6(4Z,7Z,10Z,13Z,16Z,19Z)); Coenzyme A; Cytidine monophosphate; Cytidine triphosphate; Dihydroxyacetone phosphate; Glycerol 3-phosphate; Hydrogen Ion; LPA(18:2(9Z,12Z)/0:0); Linoleoyl-CoA; NAD; NADH; PA(18:2(9Z,12Z)/20:4(5Z,8Z,11Z,14Z)); PG(18:2(9Z,12Z)/20:4(5Z,8Z,11Z,14Z)); PGP(18:2(9Z,12Z)/20:4(5Z,8Z,11Z,14Z)); Phosphate; Pyrophosphate; Water

## Description
Cardiolipin (CL) is an important component of the inner mitochondrial membrane where it constitutes about 20% of the total lipid composition. It is essential for the optimal function of numerous enzymes that are involved in mitochondrial energy metabolism. (Wikipedia) Cardiolipin biosynthesis occurs mainly in the mitochondria, but there also exists an alternative synthesis route for CDP-diacylglycerol that takes place in the endoplasmic reticulum. This second route may supplement this pathway. All membrane-localized enzymes are coloured dark green in the image. First, dihydroxyacetone phosphate (or glycerone phosphate) from glycolysis is used by the cytosolic enzyme glycerol-3-phosphate dehydrogenase [NAD(+)] to synthesize sn-glycerol 3-phosphate. Second, the mitochondrial outer membrane enzyme glycerol-3-phosphate acyltransferase esterifies an acyl-group to the sn-1 position of sn-glycerol 3-phosphate to form 1-acyl-sn-glycerol 3-phosphate (lysophosphatidic acid or LPA). Third, the enzyme 1-acyl-sn-glycerol-3-phosphate acyltransferase converts LPA into phosphatidic acid (PA or 1,2-diacyl-sn-glycerol 3-phosphate) by esterifying an acyl-group to the sn-2 position of the glycerol backbone. PA is then transferred to the inner mitochondrial membrane to continue cardiolipin synthesis. Fourth, magnesium-dependent phosphatidate cytidylyltransferase catalyzes the conversion of PA into CDP-diacylglycerol. Fifth, CDP-diacylglycerol--glycerol-3-phosphate 3-phosphatidyltransferase synthesizes phosphatidylglycerophosphate (PGP). Sixth, phosphatidylglycerophosphatase and protein-tyrosine phosphatase dephosphorylates PGP to form phosphatidylglycerol (PG). Last, cardiolipin synthase catalyzes the synthesis of cardiolipin by transferring a phosphatidyl group from a second CDP-diacylglycerol to PG. It requires a divalent metal cation cofactor.

## References
PMID 22409430